GCA_900475675.1 (dienerlab/2026_strain_course): PWY-8440
Organism: an organism or community that the file does not name
16 reactions and 4 genes.

reaction | equation | compartment | EC | gene rule | PMID
Adenosine:phosphate alpha-D-ribosyltransferase | Phosphate + Adenosine ⇌ Adenine + Ribose 1-phosphate | cytosol | 2.4.2.1 | LS483403_1_658 or LS483403_1_660 | -
Deoxyadenosine:orthophosphate ribosyltransferase | Phosphate + Deoxyadenosine ⇌ Adenine + deoxyribose-1-phosphate | cytosol | 2.4.2.1 | LS483403_1_658 or LS483403_1_660 | -
Deoxyguanosine:orthophosphate ribosyltransferase | Phosphate + Deoxyguanosine ⇌ Guanine + deoxyribose-1-phosphate | cytosol | 2.4.2.1 | LS483403_1_658 or LS483403_1_660 | -
guanosine:phosphate alpha-D-ribosyltransferase | Phosphate + Guanosine ⇌ Ribose 1-phosphate + Guanine | cytosol | 2.4.2.1 | LS483403_1_658 or LS483403_1_660 | -
inosine:phosphate alpha-D-ribosyltransferase | Phosphate + Inosine ⇌ Ribose 1-phosphate + HYXN | cytosol | 2.4.2.1 | LS483403_1_658 or LS483403_1_660 | -
Deoxyinosine:orthophosphate ribosyltransferase | Phosphate + Deoxyinosine ⇌ HYXN + deoxyribose-1-phosphate | cytosol | 2.4.2.1 | LS483403_1_658 or LS483403_1_660 | -
deoxyuridine:orthophosphate 2-deoxy-D-ribosyltransferase | Phosphate + Deoxyuridine ⇌ Uracil + deoxyribose-1-phosphate | cytosol | 2.4.2.1 | LS483403_1_658 or LS483403_1_660 | -
purine-nucleoside:phosphate ribosyltransferase | Phosphate + Nebularine ⇌ Ribose 1-phosphate + Purine | cytosol | 2.4.2.1 | LS483403_1_658 or LS483403_1_660 | -
1,2-Ethanediol:NAD+ oxidoreductase | NAD + 1,2-Ethanediol ⇌ H+ + NADH + Glycolaldehyde | cytosol | 1.1.1.77 | LS483403_1_1161 | -
Propane-1,2-diol:NAD+ oxidoreductase | NAD + 1,2-Propanediol ⇌ H+ + NADH + L-Lactaldehyde | cytosol | 1.1.1.77 | LS483403_1_1161 | -
(S)-Propane-1,2-diol:NAD+ oxidoreductase | NAD + (2S)-propane-1,2-diol ⇌ H+ + NADH + L-Lactaldehyde | cytosol | 1.1.1.77 | LS483403_1_1161 | -
N-Ribosylnicotinamide:orthophosphate ribosyltransferase | Phosphate + N-Ribosylnicotinamide → H+ + Ribose 1-phosphate + Nicotinamide | cytosol | 2.4.2.1 | LS483403_1_658 or LS483403_1_660 | -
Nicotinate D-ribonucleoside:orthophosphate ribosyltransferase | Phosphate + Nicotinate D-ribonucleoside → H+ + Ribose 1-phosphate + Niacin | cytosol | 2.4.2.1 | LS483403_1_658 or LS483403_1_660 | -
Xanthosine:orthophosphate ribosyltransferase | Phosphate + Xanthosine → Ribose 1-phosphate + XAN | cytosol | 2.4.2.1 | LS483403_1_658 or LS483403_1_660 | -
(R)-Propane-1,2-diol:NAD+ oxidoreductase | NAD + (R)-1,2-Propanediol ⇌ H+ + NADH + D-Lactaldehyde | cytosol | 1.1.1.77 | LS483403_1_1161 | -
ribose 1,5-bisphosphate isomerase | Ribose 1,5-bisphosphate ⇌ 2 H+ + D-Ribulose 1,5-bisphosphate | cytosol | 5.3.1.29 | LS483403_1_1527 | -

Genes: LS483403_1_658, LS483403_1_660, LS483403_1_1161, LS483403_1_1527